One subsystem of Male whole body metabolic reconstruction, Harvey. (Digital-Metabolic-Twin-Centre/gpuGEM), a genome-scale metabolic model of Homo sapiens: 47122 reactions and 439 genes (part 99 of 230).
The model file names no subsystems; reactions are grouped by the subsystem or pathway that their identifiers have in BiGG, VMH, KEGG or MetaCyc, so a group may be only a fragment of its pathway.

reaction | equation | compartment | EC | gene rule | PMID
Retina_r0911 | Retina_glu_L [mitochondrion] + Retina_pro_L [cytosol] → Retina_glu_L [cytosol] + Retina_pro_L [mitochondrion] | several | - | - | -
Retina_GLUtr | Retina_glu_L [cytosol] ⇌ Retina_glu_L [endoplasmic reticulum] | several | - | - | -
Retina_GLUVESSEC | Retina_h2o [cytosol] + Retina_atp [cytosol] + Retina_glu_L [cytosol] → Retina_h [cytosol] + Retina_adp [cytosol] + Retina_pi [cytosol] + Retina_glu_L [extracellular space] | several | - | SLC17A6 or SLC17A8 or SLC17A7 | -
Retina_ATPtm | Retina_adp [cytosol] + Retina_atp [mitochondrion] → Retina_atp [cytosol] + Retina_adp [mitochondrion] | several | - | SLC25A4 or SLC25A6 or SLC25A5 | -
Retina_ATPS4m | Retina_adp [mitochondrion] + Retina_pi [mitochondrion] + 4 Retina_h [compartment i] → Retina_h2o [mitochondrion] + 3 Retina_h [mitochondrion] + Retina_atp [mitochondrion] | several | - | ((ATP5F1D and ATP5F1A and ATP5F1B and ATP5F1C and ATP5F1E) or (ATP5F1A and ATP5F1D and ATP5F1E and ATP5F1B and ATP5F1C) or (ATP5F1D and ATP5F1C and ATP5F1A and ATP5F1E and ATP5F1B) or (ATP5F1A and ATP5F1D and ATP5F1B and ATP5F1C and ATP5F1E) or (ATP5F1D and ATP5F1A and ATP5F1E and ATP5F1B and ATP5F1C) or (ATP5F1D and ATP5F1A and ATP5F1B and ATP5F1C and ATP5F1E) or (ATP5F1D and ATP5F1A and ATP5F1E and ATP5F1B and ATP5F1C) or (ATP5F1D and ATP5F1A and ATP5F1C and ATP5F1B and ATP5F1E) or (ATP5F1A and ATP5F1C and ATP5F1D and ATP5F1B and ATP5F1E) or (ATP5F1D and ATP5F1A and ATP5F1B and ATP5F1C and ATP5F1E) or (ATP5F1D and ATP5F1E and ATP5F1B and ATP5F1C and ATP5F1A) or (ATP5F1D and ATP5F1B and ATP5F1C and ATP5F1A and ATP5F1E) or (ATP5F1D and ATP5F1C and ATP5F1B and ATP5F1A and ATP5F1E) or (ATP5F1C and ATP5F1D and ATP5F1E and ATP5F1B and ATP5F1A) or (ATP5F1D and ATP5F1A and ATP5F1C and ATP5F1E and ATP5F1B) or (ATP5F1D and ATP5F1A and ATP5F1E and ATP5F1B and ATP5F1C) or (ATP5F1D and ATP5F1C and ATP5F1A and ATP5F1B and ATP5F1E) or (ATP5F1D and ATP5F1B and ATP5F1C and ATP5F1A and ATP5F1E) or (ATP5F1C and ATP5F1D and ATP5F1B and ATP5F1A and ATP5F1E) or (ATP5F1D and ATP5F1E and ATP5F1B and ATP5F1C and ATP5F1A) or (ATP5F1C and ATP5F1D and ATP5F1A and ATP5F1B and ATP5F1E) or (ATP5F1D and ATP5F1C and ATP5F1E and ATP5F1B and ATP5F1A) or (ATP5F1A and ATP5F1C and ATP5F1D and ATP5F1E and ATP5F1B) or (ATP5F1C and ATP5F1D and ATP5F1A and ATP5F1E and ATP5F1B)) and ((ATP5MG and NSF and ATP5PD and ATP5MF and ATP5PF and ATP5MC1 and ATP5ME and ATP5PB) or (ATP5MC3 and NSF and ATP5PB and ATP5PD and ATP5ME and ATP5MG and ATP5MF and ATP5PF) or (NSF and ATP5PB and ATP5PD and ATP5ME and ATP5MG and ATP5MC2 and ATP5MF and ATP5PF) or (ATP5MG and NSF and ATP5PD and ATP5PF and ATP5MF and ATP5MC3 and ATP5ME and ATP5PB) or (NSF and ATP5PB and ATP5PD and ATP5MC1 and ATP5ME and ATP5MG and ATP5MF and ATP5PF) or (ATP5MC3 and NSF and ATP5MF and ATP5PB and ATP5PD and ATP5ME and ATP5MG and ATP5PF) or (ATP5MG and NSF and ATP5PD and ATP5MF and ATP5PF and ATP5PB and ATP5MC3 and ATP5ME) or (ATP5MC3 and ATP5MG and NSF and ATP5PD and ATP5PB and ATP5MF and ATP5PF and ATP5ME) or (ATP5MG and NSF and ATP5PD and ATP5PB and ATP5PF and ATP5MF and ATP5MC3 and ATP5ME) or (NSF and ATP5MF and ATP5PD and ATP5PF and ATP5MC1 and ATP5ME and ATP5PB and ATP5MG) or (ATP5MG and ATP5MC2 and NSF and ATP5PD and ATP5PF and ATP5MF and ATP5ME and ATP5PB) or (ATP5MG and NSF and ATP5PD and ATP5MF and ATP5PB and ATP5PF and ATP5MC3 and ATP5ME) or (ATP5MG and NSF and ATP5MC1 and ATP5MF and ATP5PB and ATP5PD and ATP5PF and ATP5ME) or (ATP5MG and NSF and ATP5PD and ATP5MF and ATP5MC3 and ATP5PF and ATP5ME and ATP5PB) or (NSF and ATP5PD and ATP5ME and ATP5PB and ATP5MG and ATP5MF and ATP5PF and ATP5MC3) or (NSF and ATP5MF and ATP5PB and ATP5PD and ATP5MC1 and ATP5ME and ATP5MG and ATP5PF) or (ATP5MG and NSF and ATP5MC1 and ATP5PD and ATP5MF and ATP5PF and ATP5ME and ATP5PB) or (NSF and ATP5PD and ATP5ME and ATP5PB and ATP5MG and ATP5PF and ATP5MC3 and ATP5MF) or (NSF and ATP5MF and ATP5PD and ATP5ME and ATP5PB and ATP5MG and ATP5MC3 and ATP5PF) or (ATP5MG and ATP5MC2 and NSF and ATP5PD and ATP5MF and ATP5PB and ATP5PF and ATP5ME) or (NSF and ATP5PD and ATP5PF and ATP5ME and ATP5PB and ATP5MG and ATP5MC3 and ATP5MF) or (NSF and ATP5PF and ATP5PB and ATP5PD and ATP5ME and ATP5MG and ATP5MC2 and ATP5MF) or (ATP5MG and ATP5MC2 and NSF and ATP5PD and ATP5MF and ATP5PF and ATP5ME and ATP5PB) or (ATP5MC3 and NSF and ATP5PB and ATP5PD and ATP5ME and ATP5MG and ATP5MF and ATP5PF) or (ATP5MG and NSF and ATP5PD and ATP5PB and ATP5PF and ATP5MF and ATP5MC3 and ATP5ME) or (NSF and ATP5MF and ATP5PB and ATP5PD and ATP5ME and ATP5MG and ATP5MC2 and ATP5PF) or (NSF and ATP5PD and ATP5MC1 and ATP5ME and ATP5PB and ATP5MG and ATP5MF and ATP5PF) or (ATP5MC3 and ATP5MG and NSF and ATP5PD and ATP5MF and ATP5PB and ATP5PF and ATP5ME) or (ATP5MG and NSF and ATP5MC1 and ATP5MF and ATP5PD and ATP5PF and ATP5ME and ATP5PB) or (NSF and ATP5PB and ATP5PF and ATP5PD and ATP5MC1 and ATP5ME and ATP5MG and ATP5MF) or (NSF and ATP5MF and ATP5PB and ATP5PD and ATP5ME and ATP5MC3 and ATP5MG and ATP5PF) or (ATP5MG and ATP5MC2 and NSF and ATP5PD and ATP5MF and ATP5PB and ATP5PF and ATP5ME) or (ATP5MG and NSF and ATP5MC1 and ATP5PB and ATP5PD and ATP5MF and ATP5PF and ATP5ME) or (ATP5MG and NSF and ATP5PD and ATP5MC2 and ATP5PB and ATP5PF and ATP5MF and ATP5ME) or (ATP5MG and NSF and ATP5MC1 and ATP5PD and ATP5MF and ATP5PF and ATP5ME and ATP5PB) or (NSF and ATP5PD and ATP5ME and ATP5MC3 and ATP5PB and ATP5MG and ATP5MF and ATP5PF) or (ATP5MC2 and NSF and ATP5MF and ATP5PB and ATP5PD and ATP5ME and ATP5MG and ATP5PF) or (NSF and ATP5MF and ATP5PB and ATP5PD and ATP5ME and ATP5MG and ATP5MC3 and ATP5PF) or (ATP5MC3 and ATP5MG and NSF and ATP5PD and ATP5MF and ATP5PF and ATP5PB and ATP5ME) or (NSF and ATP5PB and ATP5PD and ATP5PF and ATP5ME and ATP5MG and ATP5MC3 and ATP5MF) or (ATP5MG and NSF and ATP5PD and ATP5PF and ATP5PB and ATP5MF and ATP5MC3 and ATP5ME) or (NSF and ATP5PB and ATP5PF and ATP5PD and ATP5ME and ATP5MC3 and ATP5MG and ATP5MF) or (NSF and ATP5PB and ATP5PD and ATP5ME and ATP5MC3 and ATP5MG and ATP5MF and ATP5PF) or (NSF and ATP5PF and ATP5PD and ATP5MC1 and ATP5ME and ATP5PB and ATP5MG and ATP5MF) or (ATP5MG and NSF and ATP5MC1 and ATP5PD and ATP5PB and ATP5PF and ATP5MF and ATP5ME) or (ATP5MG and NSF and ATP5PD and ATP5PB and ATP5PF and ATP5MF and ATP5MC1 and ATP5ME) or (ATP5MC3 and NSF and ATP5PB and ATP5PD and ATP5ME and ATP5MG and ATP5MF and ATP5PF) or (ATP5MG and NSF and ATP5PD and ATP5MF and ATP5PF and ATP5MC1 and ATP5ME and ATP5PB) or (ATP5MG and NSF and ATP5MC1 and ATP5PD and ATP5MF and ATP5PF and ATP5PB and ATP5ME) or (ATP5MG and NSF and ATP5PD and ATP5MF and ATP5PF and ATP5ME and ATP5MC3 and ATP5PB) or (ATP5MG and ATP5MC2 and NSF and ATP5PD and ATP5PB and ATP5PF and ATP5MF and ATP5ME) or (ATP5MG and ATP5MC2 and NSF and ATP5PD and ATP5PF and ATP5MF and ATP5PB and ATP5ME) or (ATP5MG and NSF and ATP5MC1 and ATP5PF and ATP5PB and ATP5PD and ATP5MF and ATP5ME) or (ATP5MG and NSF and ATP5MC1 and ATP5PD and ATP5PB and ATP5PF and ATP5MF and ATP5ME) or (ATP5MG and NSF and ATP5PD and ATP5MF and ATP5MC2 and ATP5PB and ATP5PF and ATP5ME) or (NSF and ATP5PB and ATP5PD and ATP5ME and ATP5MG and ATP5MF and ATP5PF and ATP5MC3) or (ATP5MG and NSF and ATP5MC1 and ATP5MF and ATP5PB and ATP5PD and ATP5PF and ATP5ME) or (ATP5MG and NSF and ATP5PD and ATP5PB and ATP5PF and ATP5MF and ATP5ME and ATP5MC3) or (ATP5MG and NSF and ATP5PD and ATP5MF and ATP5PF and ATP5PB and ATP5MC1 and ATP5ME) or (NSF and ATP5PB and ATP5PD and ATP5PF and ATP5ME and ATP5MG and ATP5MC2 and ATP5MF) or (ATP5MC3 and NSF and ATP5PB and ATP5PD and ATP5ME and ATP5MG and ATP5PF and ATP5MF) or (NSF and ATP5PD and ATP5ME and ATP5PB and ATP5MG and ATP5MC2 and ATP5MF and ATP5PF) or (ATP5MG and ATP5MC2 and NSF and ATP5PD and ATP5MF and ATP5PB and ATP5PF and ATP5ME) or (ATP5MC2 and NSF and ATP5MF and ATP5PD and ATP5ME and ATP5PB and ATP5MG and ATP5PF) or (ATP5MG and NSF and ATP5PD and ATP5MF and ATP5MC2 and ATP5PB and ATP5PF and ATP5ME) or (ATP5MG and NSF and ATP5PD and ATP5PB and ATP5MF and ATP5PF and ATP5MC1 and ATP5ME) or (ATP5MC3 and ATP5MG and NSF and ATP5PD and ATP5PB and ATP5MF and ATP5PF and ATP5ME) or (NSF and ATP5PF and ATP5PB and ATP5PD and ATP5ME and ATP5MG and ATP5MF and ATP5MC3) or (ATP5MC3 and NSF and ATP5PD and ATP5ME and ATP5PB and ATP5MG and ATP5MF and ATP5PF) or (ATP5MC2 and NSF and ATP5PB and ATP5PD and ATP5ME and ATP5MG and ATP5PF and ATP5MF) or (ATP5MG and NSF and ATP5PD and ATP5MF and ATP5PB and ATP5PF and ATP5MC1 and ATP5ME) or (NSF and ATP5PD and ATP5MC1 and ATP5ME and ATP5PB and ATP5MG and ATP5PF and ATP5MF) or (ATP5MC3 and NSF and ATP5MF and ATP5PB and ATP5PD and ATP5ME and ATP5MG and ATP5PF) or (ATP5MC2 and NSF and ATP5PB and ATP5PD and ATP5ME and ATP5MG and ATP5MF and ATP5PF) or (NSF and ATP5PB and ATP5PD and ATP5ME and ATP5MG and ATP5MF and ATP5PF and ATP5MC3) or (ATP5MG and NSF and ATP5PD and ATP5MF and ATP5PB and ATP5PF and ATP5ME and ATP5MC3) or (ATP5MC3 and NSF and ATP5PF and ATP5PD and ATP5ME and ATP5PB and ATP5MG and ATP5MF) or (ATP5MG and NSF and ATP5PD and ATP5PB and ATP5MF and ATP5PF and ATP5MC1 and ATP5ME) or (ATP5MG and NSF and ATP5PD and ATP5PF and ATP5MF and ATP5MC2 and ATP5PB and ATP5ME) or (ATP5MG and NSF and ATP5MC1 and ATP5PD and ATP5MF and ATP5PF and ATP5ME and ATP5PB) or (NSF and ATP5PB and ATP5PD and ATP5ME and ATP5MG and ATP5MC2 and ATP5MF and ATP5PF) or (NSF and ATP5MF and ATP5PF and ATP5PB and ATP5PD and ATP5MC1 and ATP5ME and ATP5MG) or (NSF and ATP5PF and ATP5PD and ATP5ME and ATP5PB and ATP5MG and ATP5MF and ATP5MC3) or (ATP5MC3 and NSF and ATP5MF and ATP5PB and ATP5PD and ATP5ME and ATP5MG and ATP5PF) or (ATP5MG and ATP5MC2 and NSF and ATP5PD and ATP5PF and ATP5MF and ATP5ME and ATP5PB) or (NSF and ATP5MF and ATP5PD and ATP5ME and ATP5PB and ATP5MG and ATP5PF and ATP5MC3) or (ATP5MG and NSF and ATP5PD and ATP5MF and ATP5PB and ATP5PF and ATP5MC3 and ATP5ME) or (ATP5MG and NSF and ATP5PD and ATP5MF and ATP5PB and ATP5PF and ATP5MC1 and ATP5ME) or (ATP5MG and ATP5MC2 and NSF and ATP5PD and ATP5PB and ATP5MF and ATP5PF and ATP5ME) or (ATP5MC3 and ATP5MG and NSF and ATP5PD and ATP5MF and ATP5PB and ATP5PF and ATP5ME) or (ATP5MG and NSF and ATP5PD and ATP5PF and ATP5MF and ATP5ME and ATP5MC3 and ATP5PB) or (ATP5MC2 and NSF and ATP5PD and ATP5PF and ATP5ME and ATP5PB and ATP5MG and ATP5MF) or (ATP5MC2 and NSF and ATP5MF and ATP5PB and ATP5PF and ATP5PD and ATP5ME and ATP5MG) or (ATP5MC3 and NSF and ATP5PD and ATP5ME and ATP5PB and ATP5MG and ATP5PF and ATP5MF) or (NSF and ATP5PF and ATP5PB and ATP5PD and ATP5ME and ATP5MC3 and ATP5MG and ATP5MF) or (NSF and ATP5PF and ATP5PD and ATP5ME and ATP5MC3 and ATP5PB and ATP5MG and ATP5MF) or (ATP5MG and NSF and ATP5PD and ATP5MF and ATP5MC3 and ATP5PF and ATP5ME and ATP5PB) or (ATP5MG and NSF and ATP5MC1 and ATP5PF and ATP5PD and ATP5MF and ATP5ME and ATP5PB) or (ATP5MG and NSF and ATP5PD and ATP5PB and ATP5MF and ATP5MC1 and ATP5PF and ATP5ME) or (ATP5MG and NSF and ATP5PD and ATP5PF and ATP5MF and ATP5ME and ATP5MC3 and ATP5PB) or (ATP5MC3 and ATP5MG and NSF and ATP5PD and ATP5MF and ATP5PB and ATP5PF and ATP5ME) or (ATP5MG and NSF and ATP5MC1 and ATP5PB and ATP5PD and ATP5MF and ATP5PF and ATP5ME) or (ATP5MG and NSF and ATP5PD and ATP5MF and ATP5PB and ATP5MC1 and ATP5PF and ATP5ME) or (NSF and ATP5MF and ATP5PD and ATP5ME and ATP5PB and ATP5MG and ATP5PF and ATP5MC3) or (NSF and ATP5PB and ATP5PD and ATP5ME and ATP5MG and ATP5MC3 and ATP5MF and ATP5PF) or (ATP5MG and ATP5MC2 and NSF and ATP5PD and ATP5MF and ATP5PF and ATP5ME and ATP5PB) or (ATP5MG and NSF and ATP5PD and ATP5PB and ATP5PF and ATP5MF and ATP5ME and ATP5MC3) or (ATP5MC3 and NSF and ATP5MF and ATP5PF and ATP5PD and ATP5ME and ATP5PB and ATP5MG) or (NSF and ATP5PB and ATP5PF and ATP5PD and ATP5ME and ATP5MG and ATP5MC3 and ATP5MF) or (ATP5MG and NSF and ATP5PD and ATP5MF and ATP5PF and ATP5MC3 and ATP5ME and ATP5PB) or (ATP5MC3 and ATP5MG and NSF and ATP5PD and ATP5PB and ATP5MF and ATP5PF and ATP5ME) or (ATP5MG and NSF and ATP5MC1 and ATP5PD and ATP5PF and ATP5MF and ATP5ME and ATP5PB) or (NSF and ATP5MF and ATP5PB and ATP5PD and ATP5ME and ATP5MG and ATP5MC3 and ATP5PF) or (ATP5MG and NSF and ATP5PD and ATP5PB and ATP5MF and ATP5MC3 and ATP5PF and ATP5ME) or (ATP5MG and NSF and ATP5PD and ATP5MF and ATP5PF and ATP5MC3 and ATP5ME and ATP5PB) or (ATP5MG and NSF and ATP5MC1 and ATP5PF and ATP5MF and ATP5PD and ATP5ME and ATP5PB) or (ATP5MC2 and NSF and ATP5PB and ATP5PD and ATP5ME and ATP5MG and ATP5MF and ATP5PF) or (ATP5MG and ATP5MC2 and NSF and ATP5PD and ATP5MF and ATP5PB and ATP5PF and ATP5ME) or (NSF and ATP5PB and ATP5PD and ATP5ME and ATP5MG and ATP5MC2 and ATP5MF and ATP5PF) or (NSF and ATP5PB and ATP5PD and ATP5ME and ATP5MC3 and ATP5MG and ATP5PF and ATP5MF) or (ATP5MG and NSF and ATP5PD and ATP5MF and ATP5PF and ATP5MC1 and ATP5ME and ATP5PB) or (ATP5MG and NSF and ATP5PD and ATP5MF and ATP5PF and ATP5ME and ATP5MC3 and ATP5PB) or (ATP5MG and NSF and ATP5PD and ATP5MF and ATP5MC2 and ATP5PB and ATP5PF and ATP5ME) or (NSF and ATP5PB and ATP5PD and ATP5ME and ATP5MC3 and ATP5MG and ATP5MF and ATP5PF) or (ATP5MG and NSF and ATP5PD and ATP5PB and ATP5PF and ATP5MF and ATP5ME and ATP5MC3) or (ATP5MG and NSF and ATP5MC1 and ATP5PD and ATP5MF and ATP5PB and ATP5PF and ATP5ME) or (ATP5MG and NSF and ATP5PD and ATP5MF and ATP5PF and ATP5ME and ATP5MC3 and ATP5PB) or (ATP5MG and NSF and ATP5PD and ATP5MF and ATP5PB and ATP5MC2 and ATP5PF and ATP5ME) or (NSF and ATP5PD and ATP5MC1 and ATP5ME and ATP5PB and ATP5MG and ATP5MF and ATP5PF) or (ATP5MG and ATP5MC2 and NSF and ATP5PD and ATP5PB and ATP5MF and ATP5PF and ATP5ME) or (ATP5MC3 and NSF and ATP5PB and ATP5PD and ATP5PF and ATP5ME and ATP5MG and ATP5MF) or (NSF and ATP5MF and ATP5PB and ATP5PD and ATP5ME and ATP5MC3 and ATP5MG and ATP5PF) or (NSF and ATP5PD and ATP5MC1 and ATP5ME and ATP5PB and ATP5MG and ATP5MF and ATP5PF) or (NSF and ATP5MF and ATP5PB and ATP5PD and ATP5MC1 and ATP5ME and ATP5MG and ATP5PF) or (ATP5MG and NSF and ATP5MC1 and ATP5PD and ATP5MF and ATP5PB and ATP5PF and ATP5ME) or (ATP5MG and NSF and ATP5MC1 and ATP5PD and ATP5PB and ATP5PF and ATP5MF and ATP5ME) or (ATP5MC3 and NSF and ATP5MF and ATP5PF and ATP5PB and ATP5PD and ATP5ME and ATP5MG) or (ATP5MG and NSF and ATP5PD and ATP5MF and ATP5PF and ATP5ME and ATP5MC3 and ATP5PB) or (ATP5MG and NSF and ATP5MC1 and ATP5PD and ATP5PB and ATP5MF and ATP5PF and ATP5ME) or (ATP5MG and NSF and ATP5PD and ATP5PB and ATP5MF and ATP5PF and ATP5MC1 and ATP5ME) or (ATP5MC3 and ATP5MG and NSF and ATP5PD and ATP5MF and ATP5PB and ATP5PF and ATP5ME) or (ATP5MG and NSF and ATP5PD and ATP5PB and ATP5MF and ATP5PF and ATP5ME and ATP5MC3) or (NSF and ATP5PB and ATP5PF and ATP5PD and ATP5ME and ATP5MG and ATP5MC2 and ATP5MF) or (ATP5MC3 and NSF and ATP5PB and ATP5PD and ATP5PF and ATP5ME and ATP5MG and ATP5MF) or (ATP5MC2 and NSF and ATP5MF and ATP5PF and ATP5PB and ATP5PD and ATP5ME and ATP5MG) or (ATP5MG and ATP5MC2 and NSF and ATP5PD and ATP5PF and ATP5MF and ATP5ME and ATP5PB) or (NSF and ATP5MF and ATP5PB and ATP5PD and ATP5ME and ATP5MC3 and ATP5MG and ATP5PF) or (ATP5MG and NSF and ATP5PD and ATP5PB and ATP5MF and ATP5PF and ATP5MC1 and ATP5ME) or (ATP5MC2 and NSF and ATP5PB and ATP5PD and ATP5ME and ATP5MG and ATP5PF and ATP5MF) or (ATP5MG and NSF and ATP5PD and ATP5MF and ATP5PB and ATP5PF and ATP5MC1 and ATP5ME) or (ATP5MG and NSF and ATP5MC1 and ATP5PD and ATP5MF and ATP5PB and ATP5PF and ATP5ME) or (ATP5MG and NSF and ATP5PD and ATP5MF and ATP5MC2 and ATP5PF and ATP5ME and ATP5PB) or (ATP5MC3 and NSF and ATP5PB and ATP5PD and ATP5ME and ATP5MG and ATP5PF and ATP5MF) or (ATP5MG and NSF and ATP5PD and ATP5MF and ATP5MC2 and ATP5PF and ATP5ME and ATP5PB) or (NSF and ATP5PB and ATP5PD and ATP5MC1 and ATP5ME and ATP5MG and ATP5MF and ATP5PF) or (ATP5MG and NSF and ATP5PD and ATP5MF and ATP5PB and ATP5PF and ATP5ME and ATP5MC3) or (ATP5MG and NSF and ATP5PD and ATP5MF and ATP5MC2 and ATP5PB and ATP5PF and ATP5ME) or (NSF and ATP5PD and ATP5PF and ATP5ME and ATP5PB and ATP5MG and ATP5MC2 and ATP5MF) or (ATP5MG and ATP5MC2 and NSF and ATP5PD and ATP5PB and ATP5PF and ATP5MF and ATP5ME) or (ATP5MG and NSF and ATP5PD and ATP5PB and ATP5PF and ATP5MF and ATP5ME and ATP5MC3) or (ATP5MG and NSF and ATP5PD and ATP5MF and ATP5MC3 and ATP5PF and ATP5ME and ATP5PB) or (ATP5MG and ATP5MC2 and NSF and ATP5PD and ATP5PF and ATP5PB and ATP5MF and ATP5ME) or (NSF and ATP5PB and ATP5PD and ATP5ME and ATP5MG and ATP5PF and ATP5MC3 and ATP5MF) or (ATP5MG and NSF and ATP5PD and ATP5PF and ATP5MF and ATP5PB and ATP5ME and ATP5MC3) or (NSF and ATP5PD and ATP5ME and ATP5PB and ATP5MG and ATP5MC3 and ATP5MF and ATP5PF) or (NSF and ATP5PD and ATP5MC1 and ATP5ME and ATP5PB and ATP5MG and ATP5PF and ATP5MF) or (ATP5MG and NSF and ATP5PD and ATP5PB and ATP5PF and ATP5MF and ATP5ME and ATP5MC3) or (ATP5MG and NSF and ATP5PD and ATP5PB and ATP5MC2 and ATP5PF and ATP5MF and ATP5ME) or (ATP5MC3 and NSF and ATP5PD and ATP5ME and ATP5PB and ATP5MG and ATP5MF and ATP5PF) or (ATP5MG and NSF and ATP5MC1 and ATP5PB and ATP5PD and ATP5PF and ATP5MF and ATP5ME) or (ATP5MC2 and NSF and ATP5PF and ATP5PB and ATP5PD and ATP5ME and ATP5MG and ATP5MF) or (ATP5MG and NSF and ATP5PD and ATP5PF and ATP5MF and ATP5MC3 and ATP5ME and ATP5PB) or (NSF and ATP5PB and ATP5PD and ATP5MC1 and ATP5ME and ATP5MG and ATP5PF and ATP5MF) or (ATP5MC3 and NSF and ATP5MF and ATP5PB and ATP5PF and ATP5PD and ATP5ME and ATP5MG) or (ATP5MG and NSF and ATP5PD and ATP5PB and ATP5PF and ATP5MF and ATP5MC3 and ATP5ME) or (ATP5MG and NSF and ATP5MC1 and ATP5PD and ATP5MF and ATP5PF and ATP5ME and ATP5PB) or (NSF and ATP5MF and ATP5PB and ATP5PD and ATP5ME and ATP5MG and ATP5MC2 and ATP5PF) or (ATP5MG and NSF and ATP5PD and ATP5PB and ATP5MF and ATP5MC2 and ATP5PF and ATP5ME) or (ATP5MG and NSF and ATP5PD and ATP5MF and ATP5PB and ATP5PF and ATP5MC1 and ATP5ME) or (ATP5MG and ATP5MC2 and NSF and ATP5PD and ATP5MF and ATP5PF and ATP5ME and ATP5PB) or (ATP5MG and NSF and ATP5MC1 and ATP5MF and ATP5PD and ATP5PF and ATP5ME and ATP5PB) or (NSF and ATP5PF and ATP5PD and ATP5ME and ATP5PB and ATP5MG and ATP5MC2 and ATP5MF)or (ATP5MG and NSF and ATP5PD and ATP5MF and ATP5MC2 and ATP5PB and ATP5PF and ATP5ME) or (ATP5MC3 and ATP5MG and NSF and ATP5PD and ATP5PB and ATP5PF and ATP5MF and ATP5ME) or (ATP5MG and NSF and ATP5MC1 and ATP5PB and ATP5PF and ATP5PD and ATP5MF and ATP5ME) or (ATP5MG and NSF and ATP5PD and ATP5MF and ATP5MC1 and ATP5PF and ATP5ME and ATP5PB) or (ATP5MC3 and ATP5MG and NSF and ATP5PD and ATP5MF and ATP5PF and ATP5ME and ATP5PB) or (NSF and ATP5PB and ATP5PD and ATP5ME and ATP5MG and ATP5MC2 and ATP5MF and ATP5PF) or (ATP5MC3 and ATP5MG and NSF and ATP5PD and ATP5PF and ATP5MF and ATP5ME and ATP5PB) or (ATP5MG and NSF and ATP5PD and ATP5MF and ATP5MC3 and ATP5PF and ATP5ME and ATP5PB) or (ATP5MG and NSF and ATP5PD and ATP5PB and ATP5MF and ATP5MC3 and ATP5PF and ATP5ME) or (ATP5MG and NSF and ATP5PD and ATP5PF and ATP5MF and ATP5ME and ATP5MC3 and ATP5PB) or (ATP5MG and NSF and ATP5PD and ATP5MF and ATP5PB and ATP5PF and ATP5ME and ATP5MC3) or (NSF and ATP5PB and ATP5PD and ATP5ME and ATP5MG and ATP5MF and ATP5PF and ATP5MC3) or (NSF and ATP5MF and ATP5PB and ATP5PD and ATP5PF and ATP5ME and ATP5MG and ATP5MC2) or (ATP5MG and NSF and ATP5MC1 and ATP5PD and ATP5MF and ATP5PF and ATP5ME and ATP5PB) or (NSF and ATP5PB and ATP5PD and ATP5PF and ATP5MC1 and ATP5ME and ATP5MG and ATP5MF) or (ATP5MG and NSF and ATP5MC1 and ATP5PD and ATP5PB and ATP5MF and ATP5PF and ATP5ME) or (ATP5MG and NSF and ATP5PD and ATP5MF and ATP5PF and ATP5MC2 and ATP5ME and ATP5PB) or (ATP5MG and NSF and ATP5MC1 and ATP5PD and ATP5PB and ATP5MF and ATP5PF and ATP5ME) or (NSF and ATP5PB and ATP5PD and ATP5PF and ATP5ME and ATP5MC3 and ATP5MG and ATP5MF) or (NSF and ATP5PD and ATP5ME and ATP5MC3 and ATP5PB and ATP5MG and ATP5MF and ATP5PF) or (ATP5MG and NSF and ATP5MC1 and ATP5PD and ATP5MF and ATP5PF and ATP5ME and ATP5PB) or (NSF and ATP5PB and ATP5PF and ATP5PD and ATP5ME and ATP5MG and ATP5MF and ATP5MC3) or (ATP5MG and NSF and ATP5PD and ATP5MC2 and ATP5PB and ATP5MF and ATP5PF and ATP5ME) or (NSF and ATP5PD and ATP5ME and ATP5MC3 and ATP5PB and ATP5MG and ATP5PF and ATP5MF) or (ATP5MG and NSF and ATP5PD and ATP5MF and ATP5PB and ATP5MC3 and ATP5PF and ATP5ME) or (ATP5MC3 and ATP5MG and NSF and ATP5PD and ATP5MF and ATP5PB and ATP5PF and ATP5ME) or (ATP5MG and NSF and ATP5PD and ATP5PB and ATP5MF and ATP5MC3 and ATP5PF and ATP5ME) or (ATP5MC2 and NSF and ATP5MF and ATP5PD and ATP5PF and ATP5ME and ATP5PB and ATP5MG) or (ATP5MG and NSF and ATP5PD and ATP5MF and ATP5PB and ATP5MC3 and ATP5PF and ATP5ME) or (NSF and ATP5PB and ATP5PD and ATP5ME and ATP5MC3 and ATP5MG and ATP5MF and ATP5PF) or (ATP5MC3 and ATP5MG and NSF and ATP5PD and ATP5MF and ATP5PB and ATP5PF and ATP5ME) or (ATP5MG and NSF and ATP5PD and ATP5MF and ATP5PF and ATP5MC1 and ATP5ME and ATP5PB) or (ATP5MG and NSF and ATP5PD and ATP5MF and ATP5PB and ATP5PF and ATP5MC1 and ATP5ME)or (NSF and ATP5PB and ATP5PD and ATP5MC1 and ATP5ME and ATP5MG and ATP5PF and ATP5MF) or (ATP5MG and NSF and ATP5PD and ATP5MF and ATP5PB and ATP5PF and ATP5MC1 and ATP5ME) or (ATP5MG and ATP5MC2 and NSF and ATP5PD and ATP5MF and ATP5PF and ATP5ME and ATP5PB) or (ATP5MG and NSF and ATP5PD and ATP5MF and ATP5MC3 and ATP5PF and ATP5ME and ATP5PB) or (ATP5MG and NSF and ATP5PD and ATP5MF and ATP5PB and ATP5MC2 and ATP5PF and ATP5ME) or (ATP5MG and NSF and ATP5PD and ATP5MF and ATP5MC2 and ATP5PF and ATP5ME and ATP5PB) or (ATP5MG and NSF and ATP5PD and ATP5PB and ATP5PF and ATP5MF and ATP5MC3 and ATP5ME) or (ATP5MG and ATP5MC2 and NSF and ATP5PD and ATP5PB and ATP5PF and ATP5MF and ATP5ME) or (ATP5MC3 and ATP5MG and NSF and ATP5PD and ATP5MF and ATP5PB and ATP5PF and ATP5ME) or (ATP5MC3 and NSF and ATP5PF and ATP5PB and ATP5PD and ATP5ME and ATP5MG and ATP5MF) or (NSF and ATP5PD and ATP5ME and ATP5MC3 and ATP5PB and ATP5MG and ATP5MF and ATP5PF) or (ATP5MC2 and NSF and ATP5PB and ATP5PF and ATP5PD and ATP5ME and ATP5MG and ATP5MF)or (ATP5MG and NSF and ATP5MC1 and ATP5MF and ATP5PD and ATP5PF and ATP5ME and ATP5PB) or (ATP5MC3 and NSF and ATP5MF and ATP5PB and ATP5PD and ATP5ME and ATP5MG and ATP5PF) or (NSF and ATP5MF and ATP5PB and ATP5PD and ATP5ME and ATP5MG and ATP5MC2 and ATP5PF) or (ATP5MG and NSF and ATP5MC1 and ATP5MF and ATP5PB and ATP5PD and ATP5PF and ATP5ME) or (ATP5MG and NSF and ATP5MC1 and ATP5MF and ATP5PB and ATP5PD and ATP5PF and ATP5ME) or (ATP5MG and NSF and ATP5MC1 and ATP5PD and ATP5MF and ATP5PB and ATP5PF and ATP5ME) or (ATP5MC3 and NSF and ATP5MF and ATP5PD and ATP5ME and ATP5PB and ATP5MG and ATP5PF) or (ATP5MC2 and NSF and ATP5PB and ATP5PF and ATP5PD and ATP5ME and ATP5MG and ATP5MF) or (ATP5MC3 and NSF and ATP5PB and ATP5PD and ATP5ME and ATP5MG and ATP5MF and ATP5PF) or (NSF and ATP5PD and ATP5MC1 and ATP5ME and ATP5PB and ATP5MG and ATP5MF and ATP5PF) or (ATP5MG and NSF and ATP5MC1 and ATP5PB and ATP5PD and ATP5MF and ATP5PF and ATP5ME) or (NSF and ATP5PB and ATP5PD and ATP5ME and ATP5MG and ATP5MC2 and ATP5PF and ATP5MF) or (NSF and ATP5PD and ATP5ME and ATP5MC3 and ATP5PB and ATP5MG and ATP5PF and ATP5MF) or (ATP5MC2 and NSF and ATP5PB and ATP5PD and ATP5ME and ATP5MG and ATP5MF and ATP5PF) or (NSF and ATP5MF and ATP5PF and ATP5PB and ATP5PD and ATP5ME and ATP5MG and ATP5MC2) or (NSF and ATP5PB and ATP5PD and ATP5MC1 and ATP5ME and ATP5MG and ATP5MF and ATP5PF) or (NSF and ATP5PB and ATP5PD and ATP5ME and ATP5MG and ATP5MF and ATP5PF and ATP5MC3) or (NSF and ATP5PF and ATP5PD and ATP5MC1 and ATP5ME and ATP5PB and ATP5MG and ATP5MF) or (ATP5MG and NSF and ATP5MC1 and ATP5PD and ATP5PF and ATP5MF and ATP5ME and ATP5PB) or (ATP5MG and NSF and ATP5PD and ATP5MF and ATP5PB and ATP5MC3 and ATP5PF and ATP5ME) or (ATP5MG and NSF and ATP5MC1 and ATP5PD and ATP5PF and ATP5PB and ATP5MF and ATP5ME) or (ATP5MG and NSF and ATP5PD and ATP5MF and ATP5PB and ATP5MC2 and ATP5PF and ATP5ME) or (ATP5MC2 and NSF and ATP5PB and ATP5PD and ATP5PF and ATP5ME and ATP5MG and ATP5MF) or (ATP5MG and NSF and ATP5MC1 and ATP5MF and ATP5PD and ATP5PF and ATP5ME and ATP5PB) or (ATP5MC3 and ATP5MG and NSF and ATP5PD and ATP5PB and ATP5PF and ATP5MF and ATP5ME) or (ATP5MG and NSF and ATP5PD and ATP5PB and ATP5PF and ATP5MF and ATP5MC1 and ATP5ME) or (ATP5MC3 and ATP5MG and NSF and ATP5PD and ATP5PB and ATP5MF and ATP5PF and ATP5ME) or (ATP5MC2 and NSF and ATP5PD and ATP5ME and ATP5PB and ATP5MG and ATP5MF and ATP5PF) or (ATP5MG and NSF and ATP5PD and ATP5PF and ATP5MF and ATP5MC1 and ATP5ME and ATP5PB) or (NSF and ATP5PD and ATP5ME and ATP5PB and ATP5MG and ATP5MF and ATP5PF and ATP5MC3) or (ATP5MG and NSF and ATP5PD and ATP5MF and ATP5PF and ATP5ME and ATP5MC3 and ATP5PB) or (ATP5MG and ATP5MC2 and NSF and ATP5PD and ATP5MF and ATP5PB and ATP5PF and ATP5ME) or (ATP5MC3 and ATP5MG and NSF and ATP5PD and ATP5MF and ATP5PF and ATP5ME and ATP5PB) or (NSF and ATP5PB and ATP5PD and ATP5PF and ATP5MC1 and ATP5ME and ATP5MG and ATP5MF) or (ATP5MG and NSF and ATP5PD and ATP5PB and ATP5MF and ATP5PF and ATP5MC3 and ATP5ME) or (ATP5MG and NSF and ATP5MC1 and ATP5PD and ATP5PB and ATP5MF and ATP5PF and ATP5ME) or (ATP5MG and ATP5MC2 and NSF and ATP5PD and ATP5MF and ATP5PB and ATP5PF and ATP5ME) or (ATP5MG and NSF and ATP5PD and ATP5MF and ATP5PB and ATP5MC2 and ATP5PF and ATP5ME) or (NSF and ATP5MF and ATP5PB and ATP5PF and ATP5PD and ATP5MC1 and ATP5ME and ATP5MG) or (ATP5MG and NSF and ATP5MC1 and ATP5PB and ATP5PD and ATP5PF and ATP5MF and ATP5ME) or (ATP5MG and NSF and ATP5PD and ATP5PB and ATP5MF and ATP5PF and ATP5ME and ATP5MC3) or (ATP5MC3 and ATP5MG and NSF and ATP5PD and ATP5PB and ATP5MF and ATP5PF and ATP5ME) or (ATP5MG and NSF and ATP5PD and ATP5MC2 and ATP5PF and ATP5MF and ATP5ME and ATP5PB) or (ATP5MG and NSF and ATP5MC1 and ATP5MF and ATP5PB and ATP5PD and ATP5PF and ATP5ME) or (ATP5MG and NSF and ATP5MC1 and ATP5MF and ATP5PB and ATP5PD and ATP5PF and ATP5ME) or (ATP5MG and NSF and ATP5PD and ATP5MF and ATP5MC2 and ATP5PF and ATP5ME and ATP5PB) or (ATP5MG and NSF and ATP5PD and ATP5MF and ATP5PB and ATP5PF and ATP5ME and ATP5MC3) or (ATP5MC3 and ATP5MG and NSF and ATP5PD and ATP5MF and ATP5PF and ATP5ME and ATP5PB) or (ATP5MC2 and NSF and ATP5PB and ATP5PD and ATP5ME and ATP5MG and ATP5PF and ATP5MF) or (NSF and ATP5MF and ATP5PB and ATP5PD and ATP5PF and ATP5MC1 and ATP5ME and ATP5MG) or (NSF and ATP5MF and ATP5PD and ATP5PF and ATP5ME and ATP5PB and ATP5MG and ATP5MC3) or (ATP5MG and NSF and ATP5PD and ATP5MF and ATP5PB and ATP5PF and ATP5ME and ATP5MC3) or (ATP5MG and NSF and ATP5PD and ATP5PB and ATP5MF and ATP5MC2 and ATP5PF and ATP5ME) or (ATP5MG and NSF and ATP5PD and ATP5MF and ATP5PF and ATP5MC1 and ATP5ME and ATP5PB) or (ATP5MG and NSF and ATP5PD and ATP5MF and ATP5PB and ATP5MC3 and ATP5PF and ATP5ME) or (ATP5MC3 and ATP5MG and NSF and ATP5PD and ATP5PF and ATP5MF and ATP5ME and ATP5PB) or (ATP5MC3 and ATP5MG and NSF and ATP5PD and ATP5MF and ATP5PB and ATP5PF and ATP5ME) or (ATP5MG and ATP5MC2 and NSF and ATP5PD and ATP5MF and ATP5PF and ATP5ME and ATP5PB) or (ATP5MC3 and NSF and ATP5PB and ATP5PD and ATP5PF and ATP5ME and ATP5MG and ATP5MF) or (ATP5MC3 and NSF and ATP5PB and ATP5PD and ATP5ME and ATP5MG and ATP5MF and ATP5PF) or (NSF and ATP5MF and ATP5PB and ATP5PD and ATP5ME and ATP5MG and ATP5MC2 and ATP5PF) or (NSF and ATP5PB and ATP5PD and ATP5PF and ATP5ME and ATP5MC3 and ATP5MG and ATP5MF) or (ATP5MG and NSF and ATP5PD and ATP5MF and ATP5PB and ATP5PF and ATP5ME and ATP5MC3) or (ATP5MG and ATP5MC2 and NSF and ATP5PD and ATP5MF and ATP5PF and ATP5ME and ATP5PB) or (ATP5MG and NSF and ATP5PD and ATP5PB and ATP5MF and ATP5PF and ATP5ME and ATP5MC3) or (NSF and ATP5MF and ATP5PB and ATP5PD and ATP5PF and ATP5MC1 and ATP5ME and ATP5MG) or (ATP5MC2 and NSF and ATP5PB and ATP5PD and ATP5PF and ATP5ME and ATP5MG and ATP5MF) or (ATP5MG and NSF and ATP5PD and ATP5MC2 and ATP5PF and ATP5MF and ATP5ME and ATP5PB) or (ATP5MG and NSF and ATP5MC1 and ATP5PD and ATP5PB and ATP5MF and ATP5PF and ATP5ME) or (ATP5MG and ATP5MC2 and NSF and ATP5PD and ATP5PB and ATP5MF and ATP5PF and ATP5ME) or (NSF and ATP5MF and ATP5PB and ATP5PD and ATP5ME and ATP5MG and ATP5MC2 and ATP5PF) or (ATP5MC3 and NSF and ATP5PF and ATP5PD and ATP5ME and ATP5PB and ATP5MG and ATP5MF) or (ATP5MG and NSF and ATP5MC1 and ATP5PB and ATP5PD and ATP5PF and ATP5MF and ATP5ME) or (ATP5MG and NSF and ATP5MC1 and ATP5PD and ATP5MF and ATP5PB and ATP5PF and ATP5ME) or (ATP5MG and NSF and ATP5MC1 and ATP5PB and ATP5MF and ATP5PD and ATP5PF and ATP5ME) or (ATP5MG and NSF and ATP5PD and ATP5PB and ATP5PF and ATP5MF and ATP5MC1 and ATP5ME) or (ATP5MG and NSF and ATP5PD and ATP5MF and ATP5PB and ATP5PF and ATP5ME and ATP5MC3) or (ATP5MC2 and NSF and ATP5MF and ATP5PB and ATP5PD and ATP5PF and ATP5ME and ATP5MG) or (NSF and ATP5PF and ATP5PD and ATP5ME and ATP5PB and ATP5MG and ATP5MC2 and ATP5MF) or (ATP5MG and NSF and ATP5MC1 and ATP5MF and ATP5PD and ATP5PF and ATP5ME and ATP5PB) or (ATP5MG and NSF and ATP5PD and ATP5PB and ATP5MC2 and ATP5MF and ATP5PF and ATP5ME) or (ATP5MC3 and ATP5MG and NSF and ATP5PD and ATP5MF and ATP5PB and ATP5PF and ATP5ME) or (NSF and ATP5PD and ATP5ME and ATP5PB and ATP5MG and ATP5MF and ATP5MC3 and ATP5PF) or (ATP5MG and ATP5MC2 and NSF and ATP5PD and ATP5MF and ATP5PF and ATP5ME and ATP5PB) or (ATP5MC2 and NSF and ATP5PB and ATP5PD and ATP5ME and ATP5MG and ATP5MF and ATP5PF) or (NSF and ATP5MF and ATP5PB and ATP5PD and ATP5PF and ATP5ME and ATP5MG and ATP5MC3) or (ATP5MG and NSF and ATP5PD and ATP5PB and ATP5MF and ATP5MC3 and ATP5PF and ATP5ME) or (ATP5MC2 and NSF and ATP5PB and ATP5PD and ATP5ME and ATP5MG and ATP5MF and ATP5PF) or (NSF and ATP5PF and ATP5PD and ATP5ME and ATP5MC3 and ATP5PB and ATP5MG and ATP5MF) or (ATP5MC2 and NSF and ATP5MF and ATP5PF and ATP5PD and ATP5ME and ATP5PB and ATP5MG) or (NSF and ATP5PB and ATP5PD and ATP5ME and ATP5MG and ATP5MC2 and ATP5PF and ATP5MF) or (ATP5MG and NSF and ATP5MC1 and ATP5PD and ATP5PF and ATP5MF and ATP5ME and ATP5PB) or (ATP5MC2 and NSF and ATP5PD and ATP5ME and ATP5PB and ATP5MG and ATP5MF and ATP5PF) or (NSF and ATP5PB and ATP5PD and ATP5PF and ATP5ME and ATP5MG and ATP5MC3 and ATP5MF) or (NSF and ATP5MF and ATP5PB and ATP5PF and ATP5PD and ATP5ME and ATP5MG and ATP5MC2) or (NSF and ATP5MF and ATP5PD and ATP5PF and ATP5ME and ATP5PB and ATP5MG and ATP5MC2) or (NSF and ATP5PD and ATP5PF and ATP5MC1 and ATP5ME and ATP5PB and ATP5MG and ATP5MF) or (ATP5MC3 and ATP5MG and NSF and ATP5PD and ATP5MF and ATP5PB and ATP5PF and ATP5ME) or (ATP5MG and NSF and ATP5MC1 and ATP5PD and ATP5PF and

Subsystem: Transport